One subsystem of Path2Models BMID000000140303, a genome-scale metabolic model of Coxiella burnetii (strain RSA 493 / Nine Mile phase I): 73 reactions and 65 genes.
The model assigns no subsystems; reactions are grouped by the KEGG pathway of their KEGG reaction, so a group may be only a fragment of its pathway. Arrows are two-way because the pipeline did not curate directions.

reaction | equation | compartment | EC | gene rule | PMID
ATP:UMP phosphotransferase | UDP + ADP <=> ATP + UMP(2-) | intracellular | 2.7.4.14, 2.7.4.22, 2.7.4.25, 2.7.4.4 | pyrH [CBU_1384] or cmk [CBU_0527] or MetaCyc_GJ7S_1372_MONOMER or MetaCyc_GJ7S_530_MONOMER | -
ATP:uridine 5'-phosphotransferase | H(+) + ADP + UMP(2-) <=> uridine + ATP | intracellular | 2.7.1.48 | udk [CBU_0872] or MetaCyc_GJ7S_866_MONOMER | -
UTP:uridine 5'-phosphotransferase | 2 H(+) + UDP + UMP(2-) <=> UTP (3-) + uridine | intracellular | 2.7.1.48 | udk [CBU_0872] | -
GTP:uridine 5'-phosphotransferase | H(+) + uridine + GTP <=> H(+) + GDP(2-) + UMP(2-) | intracellular | 2.7.1.48 | udk [CBU_0872] or MetaCyc_GJ7S_866_MONOMER | -
GTP:cytidine 5'-phosphotransferase | H(+) + cytidine + GTP <=> H(+) + GDP(2-) + CMP | intracellular | 2.7.1.-, 2.7.1.48 | udk [CBU_0872] | -
ITP:uridine 5'-phosphotransferase | 2 H(+) + UMP(2-) + IDP <=> uridine + ITP(3-) | intracellular | 2.7.1.48 | udk [CBU_0872] | -
ITP:cytidine 5'-phosphotransferase | 2 H(+) + CMP + IDP <=> cytidine + ITP(3-) | intracellular | 2.7.1.48 | udk [CBU_0872] | -
ATP:cytidine 5'-phosphotransferase | H(+) + CMP + ADP <=> ATP + cytidine | intracellular | 2.7.1.-, 2.7.1.48, 2.7.1.76 | udk [CBU_0872] | -
UTP:cytidine 5'-phosphotransferase | 2 H(+) + UDP + CMP <=> UTP (3-) + cytidine | intracellular | 2.7.1.48 | udk [CBU_0872] | -
dATP:cytidine 5'-phosphotransferase | H(+) + CMP + dADP <=> dATP + cytidine | intracellular | 2.7.1.48 | udk [CBU_0872] | -
dGTP:cytidine 5'-phosphotransferase | 2 H(+) + CMP + dGDP <=> cytidine + dGTP(3-) | intracellular | 2.7.1.48 | udk [CBU_0872] | -
dTTP:cytidine 5'-phosphotransferase | 2 H(+) + dTDP + CMP <=> cytidine + dTTP(3-) | intracellular | 2.7.1.48 | udk [CBU_0872] | -
dCTP:cytidine 5'-phosphotransferase | 2 H(+) + CMP + dCDP <=> cytidine + dCTP(3-) | intracellular | 2.7.1.48 | udk [CBU_0872] | -
dUTP:cytidine 5'-phosphotransferase | 2 H(+) + CMP + dUDP <=> cytidine + dUTP(3-) | intracellular | 2.7.1.48 | udk [CBU_0872] | -
Cytidine-5'-monophosphate phosphohydrolase | H2O + CMP <=> cytidine + phosphate | intracellular | 3.1.3.1, 3.1.3.2, 3.1.3.5 | CBU_1233 or surE [CBU_1671] | -
Cytidine aminohydrolase | H(+) + H2O + cytidine <=> NH4(+) + uridine | intracellular | 3.5.4.5 | MetaCyc_GJ7S_1362_MONOMER | -
CTP aminohydrolase | H(+) + H2O + CTP(3-) <=> UTP (3-) + NH4(+) | intracellular | 3.5.4.13 | CBU_1688 | -
UTP:ammonia ligase (ADP-forming) | 2 H(+) + CTP(3-) + ADP + phosphate <=> UTP (3-) + NH4(+) + ATP | intracellular | 6.3.4.2 | pyrG [CBU_1682] | -
dCTP aminohydrolase | H(+) + H2O + dCTP(3-) <=> NH4(+) + dUTP(3-) | intracellular | 3.5.4.13, 3.5.4.14 | CBU_1688 or MetaCyc_GJ7S_1659_MONOMER | -
dUTP:uridine 5'-phosphotransferase | 2 H(+) + dUDP + UMP(2-) <=> uridine + dUTP(3-) | intracellular | 2.7.1.48 | udk [CBU_0872] | -
dUTP nucleotidohydrolase | H2O + dUTP(3-) <=> H(+) + diphosphate(3-) + dUMP | intracellular | 3.6.1.19, 3.6.1.23 | dut [CBU_0293] or CBU_0043 or MetaCyc_GJ7S_300_MONOMER | -
dCMP aminohydrolase | H(+) + H2O + dCMP(2-) <=> NH4(+) + dUMP | intracellular | 3.5.4.12, 3.5.4.14 | CBU_1374 or MetaCyc_GJ7S_1362_MONOMER | -
ATP:dUMP phosphotransferase | dUDP + ADP <=> dUMP + ATP | intracellular | 2.7.4.14, 2.7.4.22, 2.7.4.25, 2.7.4.4, 2.7.4.9, 2.7.4.- | tmk [CBU_0499] | -
ATP:deoxyuridine 5'-phosphotransferase | H(+) + dUMP + ADP <=> ATP + 2'-deoxyuridine | intracellular | 2.7.1.21, 2.7.1.76 | CBU_2069 or MetaCyc_GJ7S_2035_MONOMER | -
deoxyuridine:orthophosphate 2-deoxy-D-ribosyltransferase | 2'-deoxyuridine + phosphate <=> uracil + 2-deoxy-alpha-D-ribose 1-phosphate(2-) | intracellular | 2.4.2.1, 2.4.2.2, 2.4.2.23, 2.4.2.4 | - | -
thymidine:phosphate deoxy-alpha-D-ribosyltransferase | thymidine + phosphate <=> thymine + 2-deoxy-alpha-D-ribose 1-phosphate(2-) | intracellular | 2.4.2.2, 2.4.2.4 | - | -
Uridine:phosphate alpha-D-ribosyltransferase | uridine + phosphate <=> uracil + alpha-D-ribose 1-phosphate(2-) | intracellular | 2.4.2.2, 2.4.2.3 | CBU_0735 or MetaCyc_GJ7S_731_MONOMER | -
uracil hydro-lyase (adding D-ribose 5-phosphate;pseudouridine-5'-phosphate-forming) | H2O + pseudouridine 5'-phosphate(2-) <=> uracil + D-ribose 5-phosphate | intracellular | 3.2.-.-, 4.2.1.70 | MetaCyc_GJ7S_484_MONOMER or MetaCyc_GJ7S_755_MONOMER or MetaCyc_GJ7S_885_MONOMER or MetaCyc_GJ7S_1051_MONOMER or MetaCyc_GJ7S_1417_MONOMER | -
Cytosine aminohydrolase | H(+) + H2O + cytosine <=> NH4(+) + uracil | intracellular | 3.5.4.1 | - | -
Deoxycytidine aminohydrolase | H(+) + H2O + 2'-deoxycytidine <=> NH4(+) + 2'-deoxyuridine | intracellular | 3.5.4.14, 3.5.4.5 | - | -
UMP:diphosphate phospho-alpha-D-ribosyltransferase | uracil + 5-phosphoribosyl diphosphate <=> diphosphate(3-) + UMP(2-) | intracellular | 2.4.2.9 | - | -
Orotidine-5'-phosphate:diphosphate phospho-alpha-D-ribosyl-transferase | orotate + 5-phosphoribosyl diphosphate <=> diphosphate(3-) + orotidine 5'-phosphate(3-) | intracellular | 2.4.2.10 | pyrE [CBU_0296] or MetaCyc_GJ7S_303_MONOMER | -
orotidine-5'-phosphate carboxy-lyase (UMP-forming) | H(+) + orotidine 5'-phosphate(3-) <=> CO(2) + UMP(2-) | intracellular | 4.1.1.23 | pyrF [CBU_0531] or MetaCyc_GJ7S_534_MONOMER | -
dATP:uridine 5'-phosphotransferase | H(+) + dADP + UMP(2-) <=> dATP + uridine | intracellular | 2.7.1.48 | udk [CBU_0872] | -
dGTP:uridine 5'-phosphotransferase | 2 H(+) + dGDP + UMP(2-) <=> uridine + dGTP(3-) | intracellular | 2.7.1.48 | udk [CBU_0872] | -
dTTP:uridine 5'-phosphotransferase | 2 H(+) + dTDP + UMP(2-) <=> uridine + dTTP(3-) | intracellular | 2.7.1.48 | udk [CBU_0872] | -
deoxythymidine triphosphate:DNA deoxynucleotidyltransferase (DNA-directed) | diphosphate(3-) + DNA <=> dTTP(3-) + DNA | intracellular | 2.7.7.7 | dnaN [CBU_0002] or dnaQ [CBU_0317] or holB [CBU_0500] or holA [CBU_0557] or dnaZX [CBU_0659] or dnaE [CBU_1337] or polI [CBU_1795] | -
Deoxycytidine triphosphate:DNA deoxynucleotidyltransferase (DNA-directed) | diphosphate(3-) + DNA <=> dCTP(3-) + DNA | intracellular | 2.7.7.7 | dnaN [CBU_0002] or dnaQ [CBU_0317] or holB [CBU_0500] or holA [CBU_0557] or dnaZX [CBU_0659] or dnaE [CBU_1337] or polI [CBU_1795] | -
dCTP:uridine 5'-phosphotransferase | 2 H(+) + dCDP + UMP(2-) <=> uridine + dCTP(3-) | intracellular | 2.7.1.48 | udk [CBU_0872] | -
ATP:dCDP phosphotransferase | H(+) + ATP + dCDP <=> dCTP(3-) + ADP | intracellular | 2.7.4.6 | ndk [CBU_1258] or MetaCyc_GJ7S_1243_MONOMER | -
Uridine 5'-monophosphate phosphohydrolase | H2O + UMP(2-) <=> uridine + phosphate | intracellular | 3.1.3.1, 3.1.3.2, 3.1.3.25, 3.1.3.31, 3.1.3.5, 3.1.4.16 | CBU_1233 or surE [CBU_1671] | -
ATP:dTDP phosphotransferase | H(+) + dTDP + ATP <=> dTTP(3-) + ADP | intracellular | 2.7.4.6 | ndk [CBU_1258] or MetaCyc_GJ7S_1243_MONOMER | -
Uridine triphosphate pyrophosphohydrolase | H(+) + diphosphate(3-) + UMP(2-) <=> UTP (3-) + H2O | intracellular | 3.1.3.31, 3.1.4.1, 3.6.1.19, 3.6.1.23, 3.6.1.8, 3.6.1.9 | CBU_0043 | -
UTP:RNA uridylyltransferase | diphosphate(3-) + A 3'-phosphopolynucleotide <=> UTP (3-) + A 3'-phosphopolynucleotide | intracellular | 2.7.7.48, 2.7.7.52, 2.7.7.6 | rpoB [CBU_0231] or rpoC [CBU_0232] or rpoA [CBU_0263] or rpoZ [CBU_0302] | -
polyribonucleotide:phosphate uridylyltransferase | UDP + A 3'-phosphopolynucleotide <=> A 3'-phosphopolynucleotide + phosphate | intracellular | 2.7.7.8 | pnp [CBU_0852] | -
CTP:RNA cytidylyltransferase (DNA-directed) | A 3'-phosphopolynucleotide + CTP(3-) <=> diphosphate(3-) + A 3'-phosphopolynucleotide | intracellular | 2.7.7.48, 2.7.7.6 | rpoB [CBU_0231] or rpoC [CBU_0232] or rpoA [CBU_0263] or rpoZ [CBU_0302] | -
polyribonucleotide:phosphate cytidylyltransferase | CDP + A 3'-phosphopolynucleotide <=> A 3'-phosphopolynucleotide + phosphate | intracellular | 2.7.7.8 | pnp [CBU_0852] | -
ATP:UDP phosphotransferase | H(+) + UDP + ATP <=> UTP (3-) + ADP | intracellular | 2.7.4.6 | ndk [CBU_1258] | -
UTP:L-glutamine amido-ligase (ADP-forming) | 2 H(+) + CTP(3-) + ADP + L-glutamate + phosphate <=> UTP (3-) + H2O + ATP + L-glutamine zwitterion | intracellular | 6.3.4.2 | pyrG [CBU_1682] or MetaCyc_GJ7S_1653_MONOMER | -
hydrogen-carbonate:L-glutamine amido-ligase (ADP-forming, carbamate-phosphorylating) | H2O + 2 ATP + L-glutamine zwitterion + bicarbonate <=> 2 H(+) + carbamoyl phosphate(2-) + 2 ADP + L-glutamate + phosphate | intracellular | 6.3.5.5 | carB [CBU_1281] or carA [CBU_1282] or MetaCyc_GJ7S_1270_MONOMER or MetaCyc_GJ7S_1271_MONOMER | -
carbamoyl-phosphate:L-aspartate carbamoyltransferase | H(+) + N-carbamoyl-L-aspartate(2-) + phosphate <=> carbamoyl phosphate(2-) + L-aspartate(1-) | intracellular | 2.1.3.2 | pyrB [CBU_2095] or MetaCyc_GJ7S_2061_MONOMER | -
UTP phosphohydrolase | H(+) + H(+) + UDP + phosphate <=> UTP (3-) + H2O | intracellular | 3.1.3.31, 3.1.3.8, 3.6.1.15, 3.6.1.28, 3.6.1.3, 3.6.1.39, 3.6.1.5, 3.6.1.6, 3.6.1.9, 3.6.3.44, 3.6.4.1, 3.6.4.12, 3.6.4.13, 3.6.4.2, 3.6.4.8, 3.6.4.9 | - | -
UDP phosphohydrolase | UDP + H2O <=> H(+) + UMP(2-) + phosphate | intracellular | 3.1.3.31, 3.6.1.15, 3.6.1.22, 3.6.1.42, 3.6.1.5, 3.6.1.6, 3.6.1.9, 3.6.4.9 | - | -
5,10-Methylenetetrahydrofolate:dUMP C-methyltransferase | (6R)-5,10-methylenetetrahydrofolate + dUMP <=> dTMP + dihydrofolate(2-) | intracellular | 2.1.1.45 | thyA [CBU_1547] or MetaCyc_GJ7S_1527_MONOMER | -
ATP:dTMP phosphotransferase | dTDP + ADP <=> dTMP + ATP | intracellular | 2.7.4.12, 2.7.4.9 | tmk [CBU_0499] or MetaCyc_GJ7S_496_MONOMER | -
Thymidylate 5'-phosphohydrolase | H2O + dTMP <=> thymidine + phosphate | intracellular | 3.1.3.35, 3.1.3.5 | CBU_1233 or surE [CBU_1671] | -
ATP:thymidine 5'-phosphotransferase | H(+) + dTMP + ADP <=> ATP + thymidine | intracellular | 2.7.1.21 | CBU_2069 or MetaCyc_GJ7S_2035_MONOMER | -
ATP:dUDP phosphotransferase | H(+) + ATP + dUDP <=> dUTP(3-) + ADP | intracellular | 2.7.4.6 | ndk [CBU_1258] or MetaCyc_GJ7S_1243_MONOMER | -
(S)-dihydroorotate:fumarate oxidoreductase | orotate + succinate(2-) <=> (S)-dihydroorotate + fumarate(2-) | intracellular | 1.3.98.1 | pyrD [CBU_0971] or MetaCyc_GJ7S_964_MONOMER | -
(S)-dihydroorotate amidohydrolase | H2O + (S)-dihydroorotate <=> H(+) + N-carbamoyl-L-aspartate(2-) | intracellular | 3.5.2.3 | pyrC [CBU_1703] or MetaCyc_GJ7S_1675_MONOMER | -
(S)-dihydroorotate:quinone oxidoreductase | orotate + a quinol <=> a quinone + (S)-dihydroorotate | intracellular | 1.3.5.2 | pyrD [CBU_0971] | -
(S)-dihydroorotate:NAD+ oxidoreductase | H(+) + NADH(2-) + orotate <=> (S)-dihydroorotate + NAD(+) | intracellular | 1.3.1.14, 1.3.3.2, 1.3.99.11 | pyrD [CBU_0971] or MetaCyc_GJ7S_964_MONOMER | -
ATP:pseudouridine 5'-phosphotransferase | H(+) + pseudouridine 5'-phosphate(2-) + ADP <=> ATP + pseudouridine | intracellular | 2.7.1.83 | - | -
2'-Deoxyuridine 5'-diphosphate:oxidized-thioredoxin 2'-oxidoreductase | thioredoxin + UDP <=> thioredoxin disulfide + H2O + dUDP | intracellular | 1.17.4.1 | nrdA [CBU_1553] or nrdB [CBU_1554] or MetaCyc_GJ7S_1534_MONOMER or MetaCyc_GJ7S_1535_MONOMER | -
NADPH:oxidized-thioredoxin oxidoreductase | H(+) + thioredoxin disulfide + NADPH <=> thioredoxin + NADP(+) | intracellular | 1.6.4.5, 1.8.1.9 | trxB [CBU_1193] or MetaCyc_GJ7S_714_MONOMER or MetaCyc_GJ7S_1181_MONOMER | -
2'-Deoxycytidine diphosphate:oxidized-thioredoxin 2'-oxidoreductase | thioredoxin + CDP <=> thioredoxin disulfide + H2O + dCDP | intracellular | 1.17.4.1 | nrdA [CBU_1553] or nrdB [CBU_1554] | -
ATP:dCMP phosphotransferase | dCDP + ADP <=> dCMP(2-) + ATP | intracellular | 2.7.4.14, 2.7.4.25, 2.7.4.- | cmk [CBU_0527] or MetaCyc_GJ7S_530_MONOMER | -
2'-Deoxycytidine 5'-monophosphate phosphohydrolase | H2O + dCMP(2-) <=> 2'-deoxycytidine + phosphate | intracellular | 3.1.3.-, 3.1.3.5 | CBU_1233 or surE [CBU_1671] | -
dCDP nucleotidohydrolase | H2O + dCDP <=> H(+) + dCMP(2-) + phosphate | intracellular | 3.6.1.12, 3.6.1.15, 3.6.1.19, 3.6.1.6, 3.6.1.9 | cmk [CBU_0527] | -
ATP:CDP phosphotransferase | H(+) + CDP + ATP <=> CTP(3-) + ADP | intracellular | 2.7.4.3, 2.7.4.6 | ndk [CBU_1258] or MetaCyc_GJ7S_1243_MONOMER | -
CTP phosphohydrolase | H2O + CTP(3-) <=> H(+) + CDP + phosphate | intracellular | 3.1.3.2, 3.1.3.8, 3.1.4.16, 3.1.4.37, 3.6.1.15, 3.6.1.28, 3.6.1.3, 3.6.1.5, 3.6.1.6, 3.6.1.9, 3.6.3.44, 3.6.4.1, 3.6.4.12, 3.6.4.13, 3.6.4.2, 3.6.4.8, 3.6.4.9 | - | -
ATP:CMP phosphotransferase | CDP + ADP <=> ATP + CMP | intracellular | 2.7.4.14, 2.7.4.25, 2.7.4.3 | cmk [CBU_0527] or MetaCyc_GJ7S_530_MONOMER | -
CDP phosphohydrolase | H2O + CDP <=> H(+) + CMP + phosphate | intracellular | 3.1.3.2, 3.1.3.31, 3.1.4.16, 3.1.4.37, 3.6.1.15, 3.6.1.5, 3.6.1.6, 3.6.1.9, 3.6.4.9 | - | -

Subsystem: Pyrimidine metabolism